126385.6 (emmamglass/ProbioticsAndWomensHealth): Taurine and hypotaurine metabolism
Organism: Providencia alcalifaciens
5 reactions and 8 genes.
The model file names no subsystems; reactions are grouped by the subsystem or pathway that their identifiers have in BiGG, VMH, KEGG or MetaCyc, so a group may be only a fragment of its pathway.
Identifiers like pala:CO695_11715 are KEGG genes, often of other species, which seem to stand in for this genome's matching genes.

1. Acetyl-Coa:Phosphate Acetyltransferase, EC 2.3.1.8
   Phosphate + Acetyl-CoA ⇌ Acetylphosphate + CoA  (cytosol)
   Genes: pala:CO695_11715 or rtg:NCTC13098_06494 or pala:CO695_06870

2. Acetate Kinase (Ec:2.7.2.1), EC 2.7.2.15
   ATP + Acetate ⇌ ADP + Acetylphosphate  (cytosol)
   Genes: achr:C2U31_11105 or pala:CO695_11720

3. 3-Sulfino-L-alanine carboxy-lyase, EC 4.1.1.15, 4.1.1.29
   3-Sulfinoalanine + H+ → Hypotaurine + CO2  (cytosol)
   Genes: vni:VIBNI_A2557 or pala:CO695_05245

4. 3-Sulfo-L-Alanine Carboxy-Lyase (Taurine-Forming), EC 4.1.1.-, 4.1.1.15, 4.1.1.29
   L-Cysteate + H+ → CO2 + Taurine  (cytosol)
   Genes: vni:VIBNI_A2557 or pala:CO695_05245

5. (5-L-Glutamyl)-Peptide:Taurine 5-Glutamyltransferase, EC 2.3.2.2
   (5-L-Glutamyl)-peptide + Taurine ⇌ 5-Glutamyl-taurine + Peptide  (cytosol)
   Genes: pala:CO695_01440

Genes: pala:CO695_11715, rtg:NCTC13098_06494, pala:CO695_06870, vni:VIBNI_A2557, pala:CO695_05245, achr:C2U31_11105, pala:CO695_11720, pala:CO695_01440